One subsystem of AGORA2 Bacillus mojavensis RO H 1, a genome-scale metabolic model of Bacillus mojavensis RO H 1, version 2.01: 17 reactions and 10 genes.

reaction | equation | compartment | EC | gene rule | PMID
1-deoxy-D-xylulose 5-phosphate synthase | Glyceraldehyde 3-phosphate + H+ + Pyruvate -> CO2 + 1-deoxy-D-xylulose 5-phosphate | cytosol | 4.1.3.37 | 1051501.3.peg.3810 | -
1-deoxy-D-xylulose reductoisomerase, reversible | 1-deoxy-D-xylulose 5-phosphate + H+ + NADPH <-> 2-C-methyl-D-erythritol 4-phosphate + NADP+ | cytosol | 1.1.1.267 | g.206745.CDS.1516 | -
2-C-methyl-D-erythritol 4-phosphate cytidylyltransferase | 2-C-methyl-D-erythritol 4-phosphate + CTP + H+ -> 4-(cytidine 5-diphospho)-2-C-methyl-D-erythritol + Diphosphate | cytosol | 2.7.7.60 | g.206745.CDS.494 | -
4-(cytidine 5-diphospho)-2-C-methyl-D-erythritol kinase | 4-(cytidine 5-diphospho)-2-C-methyl-D-erythritol + ATP -> 2-phospho-4-(cytidine 5-diphospho)-2-C-methyl-D-erythritol + ADP + H+ | cytosol | 2.7.1.148 | g.206745.CDS.84 | -
2-C-methyl-D-erythritol 2,4-cyclodiphosphate synthase | 2-phospho-4-(cytidine 5-diphospho)-2-C-methyl-D-erythritol -> 2-C-methyl-D-erythritol 2,4-cyclodiphosphate + CMP | cytosol | 4.6.1.12 | g.206745.CDS.651 | -
2C-methyl-D-erythritol 2,4 cyclodiphosphate dehydratase | 2-C-methyl-D-erythritol 2,4-cyclodiphosphate + NADH -> 1-hydroxy-2-methyl-2-(E)-butenyl 4-diphosphate + H2O + NAD+ | cytosol | 1.17.7.1 | g.206745.CDS.3422 | -
1-hydroxy-2-methyl-2-(E)-butenyl 4-diphosphate reductase (dmpp) | 1-hydroxy-2-methyl-2-(E)-butenyl 4-diphosphate + H+ + NADH -> Dimethylallyl diphosphate + H2O + NAD+ | cytosol | 1.17.1.2 | g.206745.CDS.3468 | -
4-hydroxy-3-methylbut-2-enyl diphosphate reductase (NADP), reversible | 1-hydroxy-2-methyl-2-(E)-butenyl 4-diphosphate + H+ + NADPH <-> Dimethylallyl diphosphate + H2O + NADP+ | cytosol | 1.17.1.2 | g.206745.CDS.3468 | -
1-hydroxy-2-methyl-2-(E)-butenyl 4-diphosphate reductase (ipdp) | 1-hydroxy-2-methyl-2-(E)-butenyl 4-diphosphate + H+ + NADH -> H2O + Isopentenyl diphosphate + NAD+ | cytosol | 1.17.1.2 | g.206745.CDS.3468 | -
geranylgeranyltranstransferase | 2-trans,6-trans,10-trans-geranylgeranyl diphosphate(3-) + Isopentenyl diphosphate -> all-trans-Pentaprenyl diphosphate + Diphosphate | cytosol | 2.5.1.81 | g.206745.CDS.2493 or g.206745.CDS.2329 | -
trans-pentaprenyltranstransferase | Isopentenyl diphosphate + all-trans-Pentaprenyl diphosphate -> all-trans-Hexaprenyl diphosphate + Diphosphate | cytosol | 2.5.1.90 | g.206745.CDS.2493 or g.206745.CDS.2329 | -
trans-hexaprenyltranstransferase | all-trans-Hexaprenyl diphosphate + Isopentenyl diphosphate -> all-trans-Heptaprenyl diphosphate + Diphosphate | cytosol | 2.5.1.30 | g.206745.CDS.2493 and g.206745.CDS.2329 | -
all-trans-Heptaprenyltransferase | all-trans-Heptaprenyl diphosphate + Isopentenyl diphosphate -> all-trans-Octaprenyl diphosphate + Diphosphate | cytosol | 2.5.1.90 | - | -
isopentenyl-diphosphateNAD(P)+ oxidoreductase | 1-hydroxy-2-methyl-2-(E)-butenyl 4-diphosphate + H+ + NADPH -> H2O + Isopentenyl diphosphate + NADP+ | cytosol | 1.17.1.2 | g.206745.CDS.3468 | -
geranylgeranyltransferase | 2 2-trans,6-trans,10-trans-geranylgeranyl diphosphate(3-) <-> Prephytoene diphosphate + Diphosphate | cytosol | 2.5.1.32 | g.206745.CDS.1081 | -
geranylgeranyltransferase | Prephytoene diphosphate <-> Phytoene + Diphosphate | cytosol | 2.5.1.32 | g.206745.CDS.1081 | -
geranylgeranyltransferase | Prephytoene diphosphate <-> 15-cis-Phytoene + Diphosphate | cytosol | 2.5.1.32 | g.206745.CDS.1081 | -

Genes: g.206745.CDS.84, g.206745.CDS.3468, g.206745.CDS.1516, 1051501.3.peg.3810, g.206745.CDS.1081, g.206745.CDS.2493, g.206745.CDS.2329, g.206745.CDS.3422, g.206745.CDS.651, g.206745.CDS.494

Subsystem: Terpenoid backbone biosynthesis